Pathway: Nitrogen metabolism - Listeria ivanovii subsp. ivanovii WSLC 3010
KEGG pathway lii00910
Organism: Listeria ivanovii subsp. ivanovii WSLC 3010 (Prokaryotes > Bacteria > Bacilli > Listeria)
Projected from a reference pathway through KEGG orthologs, so not all of it need apply to this organism.
Class: Metabolism > Energy metabolism

[Reactions]
- Carbamoyl phosphate => Carbamate. ATP + Carbamate <=> ADP + Carbamoyl phosphate (R01395, EC 2.7.2.2). Catalysed by carbamate kinase: JL52_00435.
- Ammonia => L-Glutamine. ATP + L-Glutamate + Ammonia <=> ADP + Orthophosphate + L-Glutamine (R00253, EC 6.3.1.2). Catalysed by glutamine synthetase: JL52_06605.
- L-Glutamate <=> Ammonia. L-Glutamate + NADP+ + H2O <=> 2-Oxoglutarate + Ammonia + NADPH + H+ (R00248, EC 1.4.1.13, 1.4.1.4). Catalysed by glutamate dehydrogenase (NADP+): JL52_02715; glutamate synthase (NADPH) large chain: JL52_09045; glutamate synthase (NADPH) small chain: JL52_09040.
- L-Glutamine => L-Glutamate. 2 L-Glutamate + NADP+ <=> L-Glutamine + 2-Oxoglutarate + NADPH + H+ (R00114, EC 1.4.1.13). Catalysed by glutamate synthase (NADPH) large chain: JL52_09045; glutamate synthase (NADPH) small chain: JL52_09040.
- CO2 => HCO3-. HCO3- + H+ <=> CO2 + H2O (R10092, EC 4.2.1.1). Catalysed by carbonic anhydrase: JL52_04015.
